A KEGG organism pathway
Organism: Bdellovibrio bacteriovorus 109J (Prokaryotes > Bacteria > Bdellovibrionota > Bdellovibrio)
Derived from the reference map by orthology, which does not show that the pathway is active here.

[Genes]
  EP01_12865: cyclophilin [K03767; EC 5.2.1.8]

The pathway described above: Viral life cycle - HIV-1 - Bdellovibrio bacteriovorus 109J
KEGG pathway bbac03250
Class: Genetic Information Processing > Information processing in viruses
